Alternate Carbon Metabolism in an organism or community that the file does not name
Subsystem of GCF_009874205.1 (pascalaldo/bigg_models_data), a genome-scale metabolic model of an organism or community that the file does not name. It holds 80 reactions and 114 genes.
The model file names no subsystems; reactions are grouped by the subsystem or pathway that their identifiers have in BiGG, VMH, KEGG or MetaCyc, so a group may be only a fragment of its pathway.

1. 1,3-propanediol dehydrogenase (13PPDH2)
   3-Hydroxypropanal + H+ + NADPH <=> 1,3-Propanediol + NADP+  (cytosol)
   Genes: CLOINNGCF_009874205_08865

2. Arbutin 6-phosphate glucohydrolase (AB6PGH), EC 3.2.1.86
   Arbutin 6-phosphate + H2O => D-Glucose 6-phosphate + Hydroquinone  (cytosol)
   Genes: CLOINNGCF_009874205_10485 or CLOINNGCF_009874205_11290 or CLOINNGCF_009874205_13225 or CLOINNGCF_009874205_15750 or CLOINNGCF_009874205_20240 or (CLOINNGCF_009874205_11290 and CLOINNGCF_009874205_13225)

3. Phosphoglucomutase (PGMT), EC 5.4.2.2, 5.4.2.5, 5.4.2.8
   D-Glucose 1-phosphate <=> D-Glucose 6-phosphate  (cytosol)
   Genes: CLOINNGCF_009874205_00825 or CLOINNGCF_009874205_10215 or CLOINNGCF_009874205_13195 or CLOINNGCF_009874205_17250 or CLOINNGCF_009874205_21070

4. Acetyl-CoA:acetoacetyl-CoA transferase (ACACCT), EC 2.8.3.8, 2.8.3.9
   Acetoacetate + Acetyl-CoA => Acetoacetyl-CoA + Acetate  (cytosol)
   Genes: CLOINNGCF_009874205_16060

5. Adenosine hydrolase (ADNUC), EC 3.2.2.1, 3.2.2.7, 3.2.2.8
   Adenosine + H2O => Adenine + D-Ribose  (cytosol)
   Genes: CLOINNGCF_009874205_20660

6. Ribokinase (RBK), EC 2.7.1.15
   ATP + D-Ribose => ADP + H+ + Alpha-D-Ribose 5-phosphate  (cytosol)
   Genes: CLOINNGCF_009874205_01015 or CLOINNGCF_009874205_20655 or CLOINNGCF_009874205_22120

7. Phosphopentomutase (PPM), EC 5.4.2.2, 5.4.2.7
   Alpha-D-Ribose 1-phosphate <=> Alpha-D-Ribose 5-phosphate  (cytosol)
   Genes: CLOINNGCF_009874205_08245 or CLOINNGCF_009874205_17305

8. Ribose 5-phosphate phosphatase (R5PP)
   H2O + Alpha-D-Ribose 5-phosphate => Phosphate + D-Ribose  (cytosol)
   Genes: CLOINNGCF_009874205_00715 or CLOINNGCF_009874205_00825 or CLOINNGCF_009874205_03430 or CLOINNGCF_009874205_14915 or CLOINNGCF_009874205_17960

9. Alcohol dehydrogenase (methanol) (ALCD1), EC 1.1.1.244
   Methanol + NAD+ <=> Formaldehyde + H+ + NADH  (cytosol)

10. Alcohol dehydrogenase (butanol) (ALCD4), EC 1.1.1.-
   Butanol + NAD+ <=> Butanal + H+ + NADH  (cytosol)

11. Allantoate amidohydrolase (ALLTAMH), EC 3.5.3.9
   Allantoate + 2 H2O + 2 H+ => CO2 + 2 Ammonium + (-)-Ureidoglycolate  (cytosol)
   Genes: CLOINNGCF_009874205_20420

12. N-acetylmannosamine 6-phosphate epimerase (AMANAPEr), EC 5.1.3.9
   N-Acetyl-D-mannosamine 6-phosphate <=> N-Acetyl-D-glucosamine 6-phosphate  (cytosol)
   Genes: CLOINNGCF_009874205_06795 or CLOINNGCF_009874205_10660

13. N-acetylglucosamine-6-phosphate deacetylase (AGDC), EC 3.5.1.25
   N-Acetyl-D-glucosamine 6-phosphate + H2O => Acetate + D-Glucosamine 6-phosphate  (cytosol)
   Genes: CLOINNGCF_009874205_03395 or CLOINNGCF_009874205_04070 or CLOINNGCF_009874205_21365

14. Glucosamine-6-phosphate deaminase (G6PDA), EC 3.5.99.6
   D-Glucosamine 6-phosphate + H2O => D-Fructose 6-phosphate + Ammonium  (cytosol)
   Genes: CLOINNGCF_009874205_03415 or CLOINNGCF_009874205_18780 or CLOINNGCF_009874205_20610

15. D-fructose 6-phosphate phosphatase (F6PP)
   D-Fructose 6-phosphate + H2O => D-Fructose + Phosphate  (cytosol)
   Genes: CLOINNGCF_009874205_00715 or CLOINNGCF_009874205_00825 or CLOINNGCF_009874205_03430 or CLOINNGCF_009874205_10875 or CLOINNGCF_009874205_14915 or CLOINNGCF_009874205_17960

16. Hexokinase (D-fructose:ATP) (HEX7), EC 2.7.1.1, 2.7.1.4
   ATP + D-Fructose => ADP + D-Fructose 6-phosphate + H+  (cytosol)
   Genes: CLOINNGCF_009874205_14500

17. Mannitol-1-phosphate 5-dehydrogenase (M1PD), EC 1.1.1.17
   D-Mannitol 1-phosphate + NAD+ <=> D-Fructose 6-phosphate + H+ + NADH  (cytosol)
   Genes: CLOINNGCF_009874205_06620 or CLOINNGCF_009874205_06740 or CLOINNGCF_009874205_06745 or CLOINNGCF_009874205_11105

18. Mannose-6-phosphate isomerase (MAN6PI), EC 5.3.1.8
   D-Mannose 6-phosphate <=> D-Fructose 6-phosphate  (cytosol)
   Genes: CLOINNGCF_009874205_10570 or CLOINNGCF_009874205_11085 or CLOINNGCF_009874205_12360 or CLOINNGCF_009874205_17010

19. Sorbitol-6-phosphate dehydrogenase (SBTPD), EC 1.1.1.140
   NAD+ + D-Sorbitol 6-phosphate <=> D-Fructose 6-phosphate + H+ + NADH  (cytosol)
   Genes: CLOINNGCF_009874205_18185

20. L-ascorbate 6-phosphate lactonase (ASCBPL), EC 3.1.1.-
   L-ascorbate-6-phosphate + H2O => 3-keto-L-gulonate-6-phosphate + H+  (cytosol)
   Genes: CLOINNGCF_009874205_13475

21. 3-keto-L-gulonate 6-phosphate decarboxylase (KG6PDC), EC 4.1.1.85
   3-keto-L-gulonate-6-phosphate + H+ => CO2 + L-Xylulose 5-phosphate  (cytosol)

22. L-xylulose 5-phosphate 3-epimerase (X5PL3E), EC 5.-.-.-, 5.1.3.22
   L-Xylulose 5-phosphate => L-Ribulose 5-phosphate  (cytosol)
   Genes: CLOINNGCF_009874205_13445

23. L-ribulose-phosphate 4-epimerase (RBP4E), EC 5.1.3.4
   L-Ribulose 5-phosphate <=> D-Xylulose 5-phosphate  (cytosol)
   Genes: CLOINNGCF_009874205_03205 or CLOINNGCF_009874205_13260 or CLOINNGCF_009874205_13450

24. 6-phospho-beta-glucosidase (BGLA1)
   6-Phospho-beta-D-glucosyl-(1,4)-D-glucose + H2O => D-Glucose 6-phosphate + D-Glucose  (cytosol)
   Genes: CLOINNGCF_009874205_10485 or CLOINNGCF_009874205_11290 or CLOINNGCF_009874205_13225 or CLOINNGCF_009874205_15750

25. 3,5-cyclic-nucleotide phosphodiesterase (CDGUNPD)
   Cyclic diguanosine monophosphate + H2O => 5-Phosphoguanylyl(3->5)guanosine + H+  (cytosol)
   Genes: CLOINNGCF_009874205_03250 or CLOINNGCF_009874205_03320 or CLOINNGCF_009874205_04300 or CLOINNGCF_009874205_05960 or CLOINNGCF_009874205_06030 or CLOINNGCF_009874205_09765 or CLOINNGCF_009874205_16765 or CLOINNGCF_009874205_16770 or CLOINNGCF_009874205_17740

26. Cytidine hydrolase (CYTDH), EC 3.2.2.3, 3.2.2.8
   Cytidine + H2O => Cytosine + D-Ribose  (cytosol)
   Genes: CLOINNGCF_009874205_20660

27. Diacetylchitobiose-6-phosphate hydrolase (DC6PH)
   Diacetylchitobiose-6-phosphate + H2O => N-Acetyl-D-glucosamine 6-phosphate + N-Acetyl-D-glucosamine  (cytosol)
   Genes: CLOINNGCF_009874205_17340

28. Deoxyribokinase (DRBK), EC 2.7.1.15
   ATP + Deoxyribose => 2-Deoxy-D-ribose 5-phosphate + ADP + H+  (cytosol)
   Genes: CLOINNGCF_009874205_22120

29. Deoxyribose-phosphate aldolase (DRPA), EC 4.1.2.4
   2-Deoxy-D-ribose 5-phosphate => Acetaldehyde + Glyceraldehyde 3-phosphate  (cytosol)
   Genes: CLOINNGCF_009874205_09080 or CLOINNGCF_009874205_12405

30. Aldehyde dehydrogenase (acetaldehyde, NAD) (ALDD2x), EC 1.2.1.3, 1.2.1.5
   Acetaldehyde + H2O + NAD+ => Acetate + 2 H+ + NADH  (cytosol)
   Genes: CLOINNGCF_009874205_19610

31. Aldehyde dehydrogenase (acetaldehyde, NADP) (ALDD2y), EC 1.2.1.-, 1.2.1.4, 1.2.1.5
   Acetaldehyde + H2O + NADP+ => Acetate + 2 H+ + NADPH  (cytosol)
   Genes: CLOINNGCF_009874205_08865

32. Glyceraldehyde-3-phosphate phosphatase (GAPP)
   Glyceraldehyde 3-phosphate + H2O => D-Glyceraldehyde + Phosphate  (cytosol)
   Genes: CLOINNGCF_009874205_00825

33. Alcohol dehydrogenase (glycerol) (ALCD19), EC 1.1.1.21, 1.1.1.72
   D-Glyceraldehyde + H+ + NADH <=> Glycerol + NAD+  (cytosol)
   Genes: CLOINNGCF_009874205_03705

34. Glycerol dehydrogenase (GLYCDx), EC 1.1.1.6
   Glycerol + NAD+ => Dihydroxyacetone + H+ + NADH  (cytosol)
   Genes: CLOINNGCF_009874205_09270

35. Dihydroxyacetone phosphotransferase (DHAPT), EC 2.7.1.121
   Dihydroxyacetone + Phosphoenolpyruvate => Dihydroxyacetone phosphate + Pyruvate  (cytosol)
   Genes: CLOINNGCF_009874205_08020 or (CLOINNGCF_009874205_03720 and CLOINNGCF_009874205_08025) or (CLOINNGCF_009874205_11035 and CLOINNGCF_009874205_11960 and CLOINNGCF_009874205_15165)

36. Alkaline phosphatase (ALKP), EC 3.1.3.1, 3.1.3.2
   Dihydroxyacetone phosphate + H2O => Dihydroxyacetone + Phosphate  (cytosol)
   Genes: CLOINNGCF_009874205_00825

37. L-fuculose 1-phosphate aldolase (FCLPA), EC 4.1.2.17
   L-Fuculose 1-phosphate <=> Dihydroxyacetone phosphate + L-Lactaldehyde  (cytosol)
   Genes: CLOINNGCF_009874205_03730 or CLOINNGCF_009874205_07720 or CLOINNGCF_009874205_21205

38. Glycerol-3-phosphate dehydrogenase (NADP) (G3PD2), EC 1.1.1.94
   Glycerol 3-phosphate + NADP+ <=> Dihydroxyacetone phosphate + H+ + NADPH  (cytosol)
   Genes: CLOINNGCF_009874205_11975

39. Tagatose-bisphosphate aldolase (TGBPA), EC 4.1.2.40
   D-Tagatose 1,6-biphosphate <=> Dihydroxyacetone phosphate + Glyceraldehyde 3-phosphate  (cytosol)
   Genes: CLOINNGCF_009874205_18160 or CLOINNGCF_009874205_21195 or (CLOINNGCF_009874205_06290 and CLOINNGCF_009874205_18160)

40. Lactaldehyde dehydrogenase (LCADi), EC 1.2.1.22
   H2O + L-Lactaldehyde + NAD+ => 2 H+ + L-Lactate + NADH  (cytosol)
   Genes: CLOINNGCF_009874205_19610

41. Glycerol kinase (GLYK), EC 2.7.1.30
   ATP + Glycerol => ADP + Glycerol 3-phosphate + H+  (cytosol)
   Genes: CLOINNGCF_009874205_15595

42. Glycerol-3-phosphatase (G3PT), EC 3.1.3.2, 3.1.3.21
   Glycerol 3-phosphate + H2O => Glycerol + Phosphate  (cytosol)
   Genes: CLOINNGCF_009874205_00715 or CLOINNGCF_009874205_14915

43. Phosphopentomutase 2 (deoxyribose) (PPM2), EC 5.4.2.7
   2-Deoxy-D-ribose 1-phosphate <=> 2-Deoxy-D-ribose 5-phosphate  (cytosol)
   Genes: CLOINNGCF_009874205_08245

44. D-fructose 1-phosphate phosphatase (F1PP)
   D-Fructose 1-phosphate + H2O => D-Fructose + Phosphate  (cytosol)
   Genes: CLOINNGCF_009874205_00825 or CLOINNGCF_009874205_03430 or CLOINNGCF_009874205_14915 or CLOINNGCF_009874205_17960

45. Beta-fructofuranosidase (FFSD), EC 3.2.1.26
   H2O + Sucrose 6-phosphate => D-Fructose + D-Glucose 6-phosphate  (cytosol)
   Genes: CLOINNGCF_009874205_14505

46. Fructose-1-phosphate kinase (FRUK), EC 2.7.1.56
   ATP + D-Fructose 1-phosphate => ADP + D-Fructose 1,6-bisphosphate + H+  (cytosol)
   Genes: CLOINNGCF_009874205_10560 or CLOINNGCF_009874205_14435

47. Aldose-1-epimerase (GALM2pp), EC 5.1.3.3
   Beta D-Galactose => D-Galactose  (periplasm)
   Genes: CLOINNGCF_009874205_10445

48. A-galactosidase (melibiose) (GALS3), EC 3.2.1.22
   H2O + Melibiose => D-Galactose + D-Glucose  (cytosol)
   Genes: CLOINNGCF_009874205_21380

49. Galactokinase (GALKr), EC 2.7.1.6
   ATP + D-Galactose <=> ADP + Alpha-D-Galactose 1-phosphate + H+  (cytosol)
   Genes: CLOINNGCF_009874205_10450

50. Galactitol-1-phosphate dehydrogenase (GLTPD), EC 1.1.1.251
   Galactitol 1-phosphate + NAD+ <=> H+ + NADH + D-Tagatose 6-phosphate  (cytosol)
   Genes: CLOINNGCF_009874205_10155 or CLOINNGCF_009874205_13055 or CLOINNGCF_009874205_13290

51. Phosphofructokinase (PFK_2), EC 2.7.1.11, 2.7.1.144, 2.7.1.56
   ATP + D-Tagatose 6-phosphate => ADP + H+ + D-Tagatose 1,6-biphosphate  (cytosol)
   Genes: CLOINNGCF_009874205_14435 or CLOINNGCF_009874205_15045

52. Glycine transaminase (GLYTA), EC 2.6.1.4, 2.6.1.44
   L-Glutamate + Glyoxylate => 2-Oxoglutarate + Glycine  (cytosol)
   Genes: CLOINNGCF_009874205_19455

53. Phosphogluconate phosphatase (GNP)
   6-Phospho-D-gluconate + H2O => D-Gluconate + Phosphate  (cytosol)
   Genes: CLOINNGCF_009874205_00825

54. 5-keto-D-gluconate 5-reductase (5DKGR)
   D-Gluconate + NAD+ <=> 5-Dehydro-D-gluconate + H+ + NADH  (cytosol)
   Genes: CLOINNGCF_009874205_10850

55. Hydroxypyruvate reductase (NADH) (HPYRRx), EC 1.1.1.26, 1.1.1.29, 1.1.1.81
   H+ + Hydroxypyruvate + NADH => (R)-Glycerate + NAD+  (cytosol)
   Genes: CLOINNGCF_009874205_06685 or CLOINNGCF_009874205_21580

56. Ketoinositol reductase (INOSR)
   2-Inosose + H+ + NADPH => Myo-Inositol + NADP+  (cytosol)
   Genes: CLOINNGCF_009874205_10815 or CLOINNGCF_009874205_14055

57. 2-O-alpha-mannosyl-6-phosphate-D-glycerate hydrolase (MANPGH), EC 3.2.1.170
   H2O + 2(alpha-D-Mannosyl-6-phosphate)-D-glycerate => (R)-Glycerate + D-Mannose 6-phosphate  (cytosol)
   Genes: CLOINNGCF_009874205_19160

58. Mannose 6-phosphate phosphatase (MN6PP)
   H2O + D-Mannose 6-phosphate => D-Mannose + Phosphate  (cytosol)
   Genes: CLOINNGCF_009874205_00715 or CLOINNGCF_009874205_00825 or CLOINNGCF_009874205_03430 or CLOINNGCF_009874205_10875 or CLOINNGCF_009874205_14915

59. Hexokinase (D-mannose:ATP) (HEX4), EC 2.7.1.1, 2.7.1.7
   ATP + D-Mannose => ADP + H+ + D-Mannose 6-phosphate  (cytosol)
   Genes: CLOINNGCF_009874205_10795

60. Phosphomannomutase (PMANM), EC 5.4.2.8
   D-Mannose 1-phosphate <=> D-Mannose 6-phosphate  (cytosol)
   Genes: CLOINNGCF_009874205_11965

61. 2-Oxobutanoate formate lyase (OBTFL), EC 2.3.1.54
   2-Oxobutanoate + CoA => Formate + Propanoyl-CoA  (cytosol)
   Genes: CLOINNGCF_009874205_18065 or CLOINNGCF_009874205_21970 or (CLOINNGCF_009874205_03020 and CLOINNGCF_009874205_18070) or (CLOINNGCF_009874205_06315 and CLOINNGCF_009874205_06325) or (CLOINNGCF_009874205_17235 and CLOINNGCF_009874205_18070)

62. Phosphate acetyltransferase (PTA2), EC 2.3.1.222, 2.3.1.8
   Phosphate + Propanoyl-CoA => CoA + Propanoyl phosphate  (cytosol)
   Genes: CLOINNGCF_009874205_01030

63. Propionate kinase (PPAKr), EC 2.7.2.15
   ADP + Propanoyl phosphate <=> ATP + Propionate (n-C3:0)  (cytosol)
   Genes: CLOINNGCF_009874205_00505

64. Phosphoglycolate phosphatase (PGLYCP), EC 3.1.3.18
   2-Phosphoglycolate + H2O => Glycolate + Phosphate  (cytosol)
   Genes: CLOINNGCF_009874205_10805 or CLOINNGCF_009874205_16375 or CLOINNGCF_009874205_20690

65. Sucrose hydrolyzing enzyme (SUCR), EC 2.4.1.10, 2.4.1.4, 2.4.1.9, 3.2.1.10, 3.2.1.20, 3.2.1.26, 3.2.1.48
   H2O + Sucrose => D-Fructose + D-Glucose  (cytosol)
   Genes: CLOINNGCF_009874205_14505

66. Trehalose-6-phosphate hydrolase (TRE6PH), EC 3.2.1.122, 3.2.1.93
   H2O + Alpha,alpha'-Trehalose 6-phosphate => D-Glucose 6-phosphate + D-Glucose  (cytosol)
   Genes: CLOINNGCF_009874205_13575

67. Alpha,alpha-trehalase (periplasm) (TREHpp), EC 3.2.1.28
   H2O + Trehalose => 2 D-Glucose  (periplasm)

68. UDPglucose 4-epimerase (UDPG4E), EC 5.1.3.2
   UDPglucose <=> UDPgalactose  (cytosol)
   Genes: CLOINNGCF_009874205_11470 or CLOINNGCF_009874205_11570 or CLOINNGCF_009874205_16550

69. Uridine hydrolase (URIH), EC 3.2.2.3
   H2O + Uridine => D-Ribose + Uracil  (cytosol)
   Genes: CLOINNGCF_009874205_20660

70. Xylose isomerase (XYLI1), EC 5.3.1.5
   D-Xylose <=> D-Xylulose  (cytosol)

71. Xylulokinase (XYLK), EC 2.7.1.17
   ATP + D-Xylulose => ADP + H+ + D-Xylulose 5-phosphate  (cytosol)
   Genes: CLOINNGCF_009874205_13065

72. Amylomaltase (maltotriose) (AMALT1), EC 2.4.1.25
   Maltose + Maltotriose => D-Glucose + Maltotetraose  (cytosol)
   Genes: CLOINNGCF_009874205_19260

73. Amylomaltase (maltotetraose) (AMALT2), EC 2.4.1.25
   Maltose + Maltotetraose => D-Glucose + Maltopentaose  (cytosol)
   Genes: CLOINNGCF_009874205_19260

74. Amylomaltase (maltopentaose) (AMALT3), EC 2.4.1.25
   Maltose + Maltopentaose => D-Glucose + Maltohexaose  (cytosol)
   Genes: CLOINNGCF_009874205_19260

75. Amylomaltase (maltohexaose) (AMALT4), EC 2.4.1.25
   Maltose + Maltohexaose => D-Glucose + Maltoheptaose  (cytosol)
   Genes: CLOINNGCF_009874205_19260

76. Maltodextrin phosphorylase (maltoheptaose) (MLTP3), EC 2.4.1.1
   Maltoheptaose + Phosphate <=> D-Glucose 1-phosphate + Maltohexaose  (cytosol)
   Genes: CLOINNGCF_009874205_19255

77. Maltodextrin phosphorylase (maltopentaose) (MLTP1), EC 2.4.1.1
   Maltopentaose + Phosphate <=> D-Glucose 1-phosphate + Maltotetraose  (cytosol)
   Genes: CLOINNGCF_009874205_19255

78. Maltodextrin phosphorylase (maltohexaose) (MLTP2), EC 2.4.1.1
   Maltohexaose + Phosphate <=> D-Glucose 1-phosphate + Maltopentaose  (cytosol)
   Genes: CLOINNGCF_009874205_19255

79. Maltodextrin glucosidase (maltotetraose) (MLTG2)
   H2O + Maltotetraose => D-Glucose + Maltotriose  (cytosol)

80. Maltodextrin glucosidase (maltotriose) (MLTG1), EC 3.2.1.20
   H2O + Maltotriose => D-Glucose + Maltose  (cytosol)